One subsystem of NP_bin_35_pep (JianfengLiu1/Biohydrogen_GEMs_iMeta), a genome-scale metabolic model of an organism or community that the file does not name: 4 reactions and 2 genes.
The model file names no subsystems; reactions are grouped by the subsystem or pathway that their identifiers have in BiGG, VMH, KEGG or MetaCyc, so a group may be only a fragment of its pathway.

reaction | equation | compartment | EC | gene rule | PMID
Methylglyoxal synthase | Dihydroxyacetone phosphate → Methylglyoxal + Phosphate | cytosol | 4.2.3.3 | NP_bin_35_GM001091 (can also be spontaneous) | -
Aldose reductase (methylglyoxal) | H+ + Methylglyoxal + NADPH → Acetol cytosol + NADP+ | cytosol | 1.1.1.- | NP_bin_35_GM001108 | -
D-Lactaldehyde:NAD+ 1-oxidoreductase | H+ + Methylglyoxal + NADH → D-Lactaldehyde + NAD+ | cytosol | 1.1.1.78, 1.1.1.79 | NP_bin_35_GM001108 | -
Lacaldehyde reductase (R-propane-1,2-diol forming) | H+ + D-Lactaldehyde + NADH ⇌ (R)-Propane-1,2-diol + NAD+ | cytosol | 1.1.1.77 | NP_bin_35_GM001108 | -

Subsystem: Methylglyoxal Metabolism